Organism: Homo sapiens
Category: Metabolic

Summary
A triglyceride (TG, triacylglycerol, TAG, or triacylglyceride) is an ester derived from glycerol and three fatty acids. Triglycerides are the main constituents of body fat in humans and other animals, as well as vegetable fat. They are also present in the blood to enable the bidirectional transference of adipose fat and blood glucose from the liver, and are a major component of human skin oils. (Wikipedia) De novo biosynthesis of triglycerides is also known as the phosphatidic acid pathway, and it is mainly associated with the liver and adipose tissue. All membrane-localized enzymes are coloured dark green in the image. First, dihydroxyacetone phosphate (or glycerone phosphate) from glycolysis is used by the cytosolic enzyme glycerol-3-phosphate dehydrogenase [NAD(+)] to synthesize sn-glycerol 3-phosphate. Second, the mitochondrial outer membrane enzyme glycerol-3-phosphate acyltransferase esterifies an acyl-group to the sn-1 position of sn-glycerol 3-phosphate to form 1-acyl-sn-glycerol 3-phosphate (lysophosphatidic acid or LPA). The next three steps are localized to the endoplasmic reticulum membrane. The enzyme 1-acyl-sn-glycerol-3-phosphate acyltransferase converts LPA into phosphatidic acid (1,2-diacyl-sn-glycerol 3-phosphate) by esterifying an acyl-group to the sn-2 position of the glycerol backbone. Next, magnesium-dependent phosphatidate phosphatase catalyzes the conversion of phosphatidic acid into diacylglycerol. Last, the enzyme diacylglycerol O-acyltransferase synthesizes triacylglycerol from diacylglycerol and a fatty acyl-CoA.

Proteins
Glycerol-3-phosphate acyltransferase 1, mitochondrial (GPAM, Q9HCL2); Glycerol-3-phosphate dehydrogenase [NAD(+)], cytoplasmic (GPD1, P21695); 1-acyl-sn-glycerol-3-phosphate acyltransferase alpha (AGPAT1, Q99943); Diacylglycerol O-acyltransferase 1 (DGAT1, O75907); Phosphatidate phosphatase LPIN1 (LPIN1, Q14693)

Metabolites
Coenzyme A; DG(24:0/14:1(9Z)/0:0); Dihydroxyacetone phosphate; Glycerol 3-phosphate; Hydrogen Ion; LPA(24:0/0:0); Myristoleoyl-CoA; NAD; NADH; PA(24:0/14:1(9Z)); Phosphate; Stearidonoyl-CoA; TG(24:0/14:1(9Z)/18:4(6Z,9Z,12Z,15Z)); Tetracosanoyl-CoA; Water

Steps
1. NADH + Dihydroxyacetone phosphate + Hydrogen Ion => NAD + Glycerol 3-phosphate; catalysed by Glycerol-3-phosphate dehydrogenase [NAD(+)], cytoplasmic (GPD1)
2. Tetracosanoyl-CoA + Glycerol 3-phosphate => Coenzyme A + LPA(24:0/0:0); catalysed by Glycerol-3-phosphate acyltransferase 1, mitochondrial (GPAM)
3. Myristoleoyl-CoA + LPA(24:0/0:0) => Coenzyme A + PA(24:0/14:1(9Z)); catalysed by 1-acyl-sn-glycerol-3-phosphate acyltransferase alpha (AGPAT1)
4. Water + PA(24:0/14:1(9Z)) => DG(24:0/14:1(9Z)/0:0) + Phosphate; catalysed by Phosphatidate phosphatase LPIN1 (LPIN1)
5. DG(24:0/14:1(9Z)/0:0) + Stearidonoyl-CoA => Coenzyme A + TG(24:0/14:1(9Z)/18:4(6Z,9Z,12Z,15Z)); catalysed by Diacylglycerol O-acyltransferase 1 (DGAT1)

Linked pathways
Glycolysis via Dihydroxyacetone phosphate

References
PMID 18238778, PMID 21873652, PMID 16214399, PMID 8944226, PMID 24549054, PMID 7772607, PMID 14702039, PMID 17974005

Pathway: De Novo Triacylglycerol Biosynthesis TG(24:0/14:1(9Z)/18:4(6Z,9Z,12Z,15Z)) (SMP0020235, PW021110)